Muricauda_eckloniae (AuReMe/HoloInteract), a genome-scale metabolic model of an organism or community that the file does not name: subsystems with one or two reactions (part 2 of 3)
The model file names no subsystems; reactions are grouped by the subsystem or pathway that their identifiers have in BiGG, VMH, KEGG or MetaCyc, so a group may be only a fragment of its pathway.

(Kdo)2-lipid A biosynthesis (H. pylori)
- a stearoyl-[acp] + α-Kdo-(2->4)-α-Kdo-(2->6)-lipid IVA (H. pylori) → α-Kdo-(2->4)-α-Kdo-(2->6)-(octadecanoyl)-lipid IVA (H. pylori) + a soluble [acyl-carrier protein] in the cytosol. RXN2DNV-6, encoded by BSI__Clin_U_DA1__k141_145764_44.

pyrimidine deoxyribonucleotides biosynthesis from CTP
- H+ + dCMP + H2O ⇌ ammonium + dUMP in the cytosol. dCMP aminohydrolase, encoded by BSI__Clin_U_DA1__k141_28650_197.

(Kdo)2-lipid A biosynthesis (P. putida)
- a dodecanoyl-[acp] + α-Kdo-(2->4)-α-Kdo-(2->6)-lipid IVA (P. putida) → α-Kdo-(2->4)-α-Kdo-(2->6)-(lauroyl)-lipid IVA (P. putida) + a soluble [acyl-carrier protein] in the cytosol. RXN-20792, encoded by BSI__Clin_U_DA1__k141_145764_44.

L-homoserine biosynthesis
- L-homoserine + NAD(P)+ ⇌ L-aspartate 4-semialdehyde + NAD(P)H + H+ in the cytosol. L-Homoserine:NAD+ oxidoreductase, encoded by (BSI__Clin_U_DA1__k141_114303_141) or (BSI__Clin_U_DA1__k141_156287_20).

S-methyl-5-thio-alpha-D-ribose 1-phosphate degradation II
- O-acetyl-L-homoserine + methanethiol → L-methionine + acetate + H+ in the cytosol. O-Acetyl-L-homoserine acetate-lyase (adding methanethiol), encoded by BSI__Clin_U_DA1__k141_114303_144.

L-methionine biosynthesis III
- O-acetyl-L-homoserine + hydrogen sulfide ⇌ H+ + L-homocysteine + acetate in the cytosol. O-Acetyl-L-homoserine acetate-lyase (adding methanethiol), encoded by BSI__Clin_U_DA1__k141_114303_144.

glutathione biosynthesis
- glycine + γ-L-glutamyl-L-cysteine + ATP → glutathione + ADP + phosphate + H+ in the cytosol. gamma-L-Glutamyl-L-cysteine:glycine ligase (ADP-forming), encoded by BSI__Clin_U_DA1__k141_145764_52.

pyrimidine deoxyribonucleotides de novo biosynthesis III
- UDP + a reduced thioredoxin → dUDP + an oxidized thioredoxin + H2O in the cytosol. UDPREDUCT-RXN, encoded by (BSI__Clin_U_DA1__k141_28650_204) or (BSI__Clin_U_DA1__k141_28650_205).
- dCDP + an oxidized thioredoxin + H2O ⇌ CDP + a reduced thioredoxin in the cytosol. CDPREDUCT-RXN, encoded by (BSI__Clin_U_DA1__k141_28650_204) or (BSI__Clin_U_DA1__k141_28650_205).

superpathway of pyrimidine deoxyribonucleotides de novo biosynthesis (E. coli)
- UDP + a reduced NrdH glutaredoxin-like protein → dUDP + an oxidized NrdH glutaredoxin-like protein + H2O in the cytosol. RXN0-722, encoded by (BSI__Clin_U_DA1__k141_28650_204) or (BSI__Clin_U_DA1__k141_28650_205).
- dCDP + an oxidized NrdH glutaredoxin-like protein + H2O ⇌ CDP + a reduced NrdH glutaredoxin-like protein in the cytosol. RIBONUCLEOSIDE-DIP-REDUCTII-RXN, encoded by (BSI__Clin_U_DA1__k141_28650_204) or (BSI__Clin_U_DA1__k141_28650_205).

ophthalmate biosynthesis
- glycine + γ-L-glutamyl-(S)-2-aminobutanoate + ATP → ophthalmate + ADP + phosphate + H+ in the cytosol. RXN-20401, encoded by BSI__Clin_U_DA1__k141_145764_52.

starch degradation III
- H2O + a cyclodextrin → a maltodextrin in the cytosol. cyclodextrinase, encoded by (BSI__Clin_U_DA1__k141_92798_24) or (BSI__Clin_U_DA1__k141_92798_27).

(aminomethyl)phosphonate degradation
- H2O + diphosphate → H+ + 2 phosphate in the cytosol. Pyrophosphate phosphohydrolase, encoded by (BSI__Clin_U_DA1__k141_114303_153) or (BSI__Clin_U_DA1__k141_114303_154).
- 5-phospho-α-D-ribose 1,2-cyclic phosphate + H2O → H+ + α-D-ribose 1,5-bisphosphate in the cytosol. phosphoribosyl 1,2-cyclic phosphodiesterase, encoded by BSI__Clin_U_DA1__k141_17063_17.

methylerythritol phosphate pathway I
- H+ + pyruvate + D-glyceraldehyde 3-phosphate ⇌ 1-deoxy-D-xylulose 5-phosphate + CO2 in the cytosol. 1-Deoxy-D-xylulose-5-phosphate pyruvate-lyase (carboxylating), encoded by BSI__Clin_U_DA1__k141_28650_224.
- H+ + 2-C-methyl-D-erythritol 4-phosphate + CTP ⇌ 4-(cytidine 5'-diphospho)-2-C-methyl-D-erythritol + diphosphate in the cytosol. 2-C-methyl-D-erythritol 4-phosphate cytidylyltransferase, encoded by BSI__Clin_U_DA1__k141_137024_471.

sulfide oxidation I (sulfide-quinone reductase)
- hydrogen sulfide + an electron-transfer quinone → a polysulfide + an electron-transfer quinol in the cytosol. sulfide:quinone oxidoreductase, encoded by BSI__Clin_U_DA1__k141_92798_38.

nucleoside and nucleotide degradation (archaea)
- phosphate + uridine ⇌ α-D-ribose-1-phosphate + uracil in the cytosol. Uridine:orthophosphate ribosyltransferase, encoded by BSI__Clin_U_DA1__k141_145764_78.
- cytidine + ATP → CMP + ADP + H+ in the cytosol. ATP:cytidine 5'-phosphotransferase, encoded by BSI__Clin_U_DA1__k141_137024_237.

pyrimidine deoxyribonucleosides degradation
- H+ + H2O + 2'-deoxycytidine ⇌ 2'-deoxyuridine + ammonium in the cytosol. Deoxycytidine aminohydrolase, encoded by (BSI__Clin_U_DA1__k141_194361_21) or (BSI__Clin_U_DA1__k141_194361_440).
- 2'-deoxyuridine + phosphate ⇌ 2-deoxy-α-D-ribose 1-phosphate + uracil in the cytosol. deoxyuridine:orthophosphate 2-deoxy-D-ribosyltransferase, encoded by BSI__Clin_U_DA1__k141_145764_78.

One carbon pool by folate
- folate + NADPH + H+ → 7,8-dihydrofolate monoglutamate + NADP+ in the cytosol. Dihydrofolate:NADP+ oxidoreductase, encoded by BSI__Clin_U_DA1__k141_114303_175.
- 7,8-dihydrofolate monoglutamate + NADPH + H+ → 5,6,7,8-tetrahydrofolate + NADP+ in the cytosol. 5,6,7,8-Tetrahydrofolate:NADP+ oxidoreductase, encoded by BSI__Clin_U_DA1__k141_114303_175.

2-oxoisovalerate decarboxylation to isobutanoyl-CoA
- an [apo BCAA dehydrogenase E2 protein] N6-dihydrolipoyl-L-lysine + NAD+ ⇌ a [BCAA dehydrogenase E2 protein] N6-lipoyl-L-lysine + NADH + H+ in the cytosol. RXN-7719, encoded by (BSI__Clin_U_DA1__k141_137024_625) or (BSI__Clin_U_DA1__k141_156287_80).
- 3-methyl-2-oxobutanoate + a [BCAA dehydrogenase E2 protein] N6-lipoyl-L-lysine + H+ ⇌ an [apo BCAA dehydrogenase E2 protein] N6-S-[2-methylpropanoyl]dihydrolipoyl-L-lysine + CO2 in the cytosol. 2-keto-isovalerate dehydrogenase (lipoamide), encoded by BSI__Clin_U_DA1__k141_145764_82.

geranylgeranyl diphosphate biosynthesis
- (2E,6E)-farnesyl diphosphate + 3-methylbut-3-en-1-yl diphosphate ⇌ geranylgeranyl diphosphate + diphosphate in the cytosol. trans,trans-Farnesyl-diphosphate:isopentenyl-diphosphate, encoded by BSI__Clin_U_DA1__k141_28650_237.

polyisoprenoid biosynthesis (E. coli)
- (2E,6E)-farnesyl diphosphate + 8 3-methylbut-3-en-1-yl diphosphate ⇌ di-trans,octa-cis-undecaprenyl diphosphate + 8 diphosphate in the cytosol. di-trans,poly-cis-Decaprenyl-diphosphate:isopentenyl-diphosphate, encoded by BSI__Clin_U_DA1__k141_114303_180.
- di-trans,octa-cis-undecaprenyl diphosphate + H2O ⇌ H+ + di-trans,octa-cis-undecaprenyl phosphate + phosphate in the cytosol. Undecaprenyl-diphosphate phosphohydrolase, encoded by (BSI__Clin_U_DA1__k141_137024_153) or (BSI__Clin_U_DA1__k141_33122_9) or (BSI__Clin_U_DA1__k141_60529_109) or (BSI__Clin_U_DA1__k141_17063_134) or (BSI__Clin_U_DA1__k141_60529_526).

NAD phosphorylation and dephosphorylation
- NAD+ + ATP → H+ + NADP+ + ADP in the cytosol. ATP:NAD+ 2'-phosphotransferase, encoded by BSI__Clin_U_DA1__k141_114303_182.

tetrahydromethanopterin biosynthesis
- 6-[1-hydroxyethyl]-7-methyl-7,8-dihydropterin + ATP ⇌ [1-(2-amino-7-methyl-4-oxo-7,8-dihydro-3H-pteridin-6-yl)]ethyl diphosphate + AMP + H+ in the cytosol. RXN-15733, encoded by BSI__Clin_U_DA1__k141_114303_198.

Carotenoid biosynthesis
- all-trans neurosporene → β-zeacarotene in the cytosol. rxn11625, encoded by BSI__Clin_U_DA1__k141_28650_238.
- β-zeacarotene → 7,8-dihydro-β-carotene in the cytosol. rxn07646, encoded by BSI__Clin_U_DA1__k141_28650_238.

cellulose degradation II (fungi)
- cellulose + H2O → 2 a cellodextrin in the cytosol. 1,4-(1,3,1,4)-beta-D-glucan 4-glucanohydrolase, encoded by (BSI__Clin_U_DA1__k141_92798_105) or (BSI__Clin_U_DA1__k141_114303_211).

myxol-2' fucoside biosynthesis
- rhodopin → 1'-hydroxy-γ-carotene in the cytosol. RXN-10644, encoded by BSI__Clin_U_DA1__k141_28650_238.

flexixanthin biosynthesis
- 3,4-didehydrorhodopin → myxocoxanthin in the cytosol. RXN-19178, encoded by BSI__Clin_U_DA1__k141_28650_238.
- deoxyflexixanthin + a reduced two electron carrier + dioxygen → flexixanthin + an oxidized electron carrier + H2O in the cytosol. RXN-19183, encoded by BSI__Clin_U_DA1__k141_92798_181.

superpathway of adenosylcobalamin salvage from cobinamide I
- a [reduced flavoprotein] + 2 [corrinoid adenosyltranferase]-cob(II)inamide → an [oxidized flavoprotein] + 2 H+ + 2 [corrinoid adenosyltranferase]-cob(I)inamide in the cytosol. RXN-19338, no gene assigned.

glycerophosphodiester degradation
- a glycerophosphodiester + H2O → an alcohol + sn-glycerol 3-phosphate + H+ in the cytosol. GLYCPDIESTER-RXN, encoded by (BSI__Clin_U_DA1__k141_60529_181) or (BSI__Clin_U_DA1__k141_60529_454) or (BSI__Clin_U_DA1__k141_28650_280).

UDP-alpha-D-glucuronate biosynthesis (from myo-inositol)
- dioxygen + myo-inositol → aldehydo-D-glucuronate + H+ + H2O in the cytosol. myo-Inositol:oxygen oxidoreductase, encoded by BSI__Clin_U_DA1__k141_92798_141.

methylglyoxal degradation V
- (S)-lactate + 2 an oxidized c-type cytochrome → pyruvate + 2 a reduced c-type cytochrome + 2 H+ in the cytosol. (S)-lactate:ferricytochrome-c 2-oxidoreductase, encoded by (BSI__Clin_U_DA1__k141_92798_148) or (BSI__Clin_U_DA1__k141_92798_19).

D-gluconate degradation
- ATP + D-gluconate ⇌ H+ + D-gluconate 6-phosphate + ADP in the cytosol. ATP:D-Gluconate 6-phosphotransferase, encoded by BSI__Clin_U_DA1__k141_137024_511.

L-fucose degradation II
- L-fuconate → 2-dehydro-3-deoxy-L-fuconate + H2O in the cytosol. L-fuconate dehydratase, encoded by BSI__Clin_U_DA1__k141_92798_156.

phospholipid remodeling (phosphatidylethanolamine, yeast)
- sn-glycero-3-phosphoethanolamine + H2O → sn-glycerol 3-phosphate + ethanolamine + H+ in the cytosol. glycerophosphorylethanolamine phosphodiesterase, encoded by (BSI__Clin_U_DA1__k141_60529_181) or (BSI__Clin_U_DA1__k141_60529_454) or (BSI__Clin_U_DA1__k141_28650_280).

anandamide biosynthesis I
- sn-glycero-3-phospho-N-(arachidonoyl)ethanolamine + H2O → anandamide + sn-glycerol 3-phosphate + H+ in the cytosol. RXN-20556, encoded by (BSI__Clin_U_DA1__k141_60529_181) or (BSI__Clin_U_DA1__k141_60529_454) or (BSI__Clin_U_DA1__k141_28650_280).

mannitol cycle
- NAD+ + D-mannitol → keto-D-fructose + NADH + H+ in the cytosol. D-Mannitol:NAD+ 2-oxidoreductase, encoded by BSI__Clin_U_DA1__k141_28650_282.

superpathway of hexitol degradation (bacteria)
- D-mannitol 1-phosphate + NAD+ ⇌ H+ + β-D-fructofuranose 6-phosphate + NADH in the cytosol. D-Mannitol-1-phosphate:NAD+ 5-oxidoreductase, encoded by BSI__Clin_U_DA1__k141_28650_282.

pentose phosphate pathway (non-oxidative branch)
- D-sedoheptulose 7-phosphate + D-glyceraldehyde 3-phosphate ⇌ β-D-fructofuranose 6-phosphate + D-erythrose 4-phosphate in the cytosol. Sedoheptulose-7-phosphate:D-glyceraldehyde-3-phosphate, encoded by BSI__Clin_U_DA1__k141_137024_540.

L-arabinose degradation V
- 2-dehydro-3-deoxy-L-pentonate + NAD+ → 5-hydroxy-2,4-dioxopentanoate + NADH + H+ in the cytosol. RXN-22814, encoded by BSI__Clin_U_DA1__k141_28650_316.

L-rhamnose degradation III
- 2-dehydro-3-deoxy-L-rhamnonate + NAD+ → 2,4-didehydro-3-deoxy-L-fuconate + NADH + H+ in the cytosol. L-2-keto-3-deoxyrhamnoate 4-dehydrogenase, encoded by BSI__Clin_U_DA1__k141_28650_316.

5'-deoxyadenosine degradation II
- 5'-deoxyadenosine + H2O → 5-deoxy-D-ribose + adenine in the cytosol. 5'-deoxyadenosine nuclosidase, encoded by BSI__Clin_U_DA1__k141_145764_132.

D-galactarate degradation I
- D-glycerate + ATP ⇌ H+ + 2-phospho-D-glycerate + ADP in the cytosol. glycerate kinase, encoded by BSI__Clin_U_DA1__k141_28650_324.

S-methyl-5'-thioadenosine degradation I
- S-methyl-5'-thioadenosine + H2O → 5-(methylsulfanyl)-D-ribose + adenine in the cytosol. Methylthioadenosine methylthioribohydrolase, encoded by BSI__Clin_U_DA1__k141_145764_132.

astaxanthin biosynthesis (bacteria, fungi, algae)
- echinenone + dioxygen + a reduced two electron carrier → 3-hydroxyechinenone + H2O + an oxidized electron carrier in the cytosol. RXN-8214, encoded by BSI__Clin_U_DA1__k141_92798_181.

S-adenosyl-L-methionine cycle I
- S-adenosyl-L-homocysteine + H2O ⇌ S-ribosyl-L-homocysteine + adenine in the cytosol. S-Adenosyl-L-homocysteine homocysteinylribohydrolase, encoded by BSI__Clin_U_DA1__k141_145764_132.

phosphopantothenate biosynthesis I
- a 5,10-methylenetetrahydrofolate + 3-methyl-2-oxobutanoate + H2O ⇌ 2-dehydropantoate + a tetrahydrofolate in the cytosol. 5,10-Methylenetetrahydrofolate:3-methyl-2-oxobutanoate, encoded by BSI__Clin_U_DA1__k141_137024_552.
- β-alanine + (R)-pantoate + ATP → H+ + (R)-pantothenate + diphosphate + AMP in the cytosol. pantoate-beta-alanine ligase, encoded by (BSI__Clin_U_DA1__k141_156287_64) or (BSI__Clin_U_DA1__k141_60529_17) or (BSI__Clin_U_DA1__k141_60529_618).

phosphopantothenate biosynthesis III (archaebacteria)
- 5,10-methylene-tetrahydromethanopterin + 3-methyl-2-oxobutanoate + H2O ⇌ 2-dehydropantoate + tetrahydromethanopterin in the cytosol. RXN-15635, encoded by BSI__Clin_U_DA1__k141_137024_552.

L-phenylalanine biosynthesis II
- H+ + L-arogenate ⇌ CO2 + H2O + L-phenylalanine in the cytosol. L-Arogenate hydro-lyase (decarboxylating), encoded by BSI__Clin_U_DA1__k141_145764_135.

L-arginine degradation VII (arginase 3 pathway)
- L-ornithine → L-proline + ammonium in the cytosol. L-Ornithine ammonia-lyase(cyclizing), encoded by BSI__Clin_U_DA1__k141_137024_578.

Pentose and glucuronate interconversions
- α-D-lyxopyranose ⇌ D-xylulose in the cytosol. D-Lyxose aldose-ketose-isomerase, encoded by BSI__Clin_U_DA1__k141_114303_214.

chitin biosynthesis
- α,α-trehalose + H2O → β-D-glucopyranose + α-D-glucopyranose in the cytosol. alpha,alpha-trehalase, encoded by BSI__Clin_U_DA1__k141_145764_185.

cytidylyl molybdenum cofactor biosynthesis
- MoO2-molybdopterin cofactor + CTP + H+ ⇌ cytidylyl molybdenum cofactor (dioxo) + diphosphate in the cytosol. CTP:molybdenum cofactor cytidylyltransferase, encoded by BSI__Clin_U_DA1__k141_145764_189.

phosphinothricin tripeptide biosynthesis
- demethyl-L-phosphinothricin + acetyl-CoA → H+ + N-acetyldemethyl-L-phosphinothricin + CoA in the cytosol. acetyl-CoA:demethylphosphinothricin N-acetyltransferase, encoded by BSI__Clin_U_DA1__k141_28650_357.

xyloglucan degradation II (exoglucanase)
- XXFG xyloglucan oligosaccharide + H2O → XXLG xyloglucan oligosaccharide + L-fucopyranose in the cytosol. RXN-19378, encoded by (BSI__Clin_U_DA1__k141_114303_42) or (BSI__Clin_U_DA1__k141_92798_10) or (BSI__Clin_U_DA1__k141_28650_239) or (BSI__Clin_U_DA1__k141_114303_34) or (BSI__Clin_U_DA1__k141_114303_39) or (BSI__Clin_U_DA1__k141_92798_163) or (BSI__Clin_U_DA1__k141_114303_225) or (BSI__Clin_U_DA1__k141_92798_136).
- XLFG xyloglucan oligosaccharide + H2O → XLLG xyloglucan oligosaccharide + L-fucopyranose in the cytosol. RXN-19379, encoded by (BSI__Clin_U_DA1__k141_114303_42) or (BSI__Clin_U_DA1__k141_92798_10) or (BSI__Clin_U_DA1__k141_28650_239) or (BSI__Clin_U_DA1__k141_114303_34) or (BSI__Clin_U_DA1__k141_114303_39) or (BSI__Clin_U_DA1__k141_92798_163) or (BSI__Clin_U_DA1__k141_114303_225) or (BSI__Clin_U_DA1__k141_92798_136).

NAD salvage pathway II (PNC IV cycle)
- β-nicotinamide D-ribonucleotide + H2O ⇌ ammonium + β-nicotinate D-ribonucleotide in the cytosol. Nicotinamide-D-ribonucleotide amidohydrolase, encoded by BSI__Clin_U_DA1__k141_92798_209.

erythro-tetrahydrobiopterin biosynthesis I
- 7,8-dihydroneopterin 3'-triphosphate → (6R)-6-pyruvoyl-5,6,7,8-tetrahydropterin + triphosphate + H+ in the cytosol. 2-Amino-4-hydroxy-6-(erythro-1,2,3-trihydroxypropyl), encoded by BSI__Clin_U_DA1__k141_92798_241.

preQ0 biosynthesis
- 7,8-dihydroneopterin 3'-triphosphate + H2O ⇌ 6-carboxy-5,6,7,8-tetrahydropterin + acetaldehyde + triphosphate + 2 H+ in the cytosol. 6-carboxytetrahydropterin synthase, encoded by BSI__Clin_U_DA1__k141_92798_241.
- H+ + 6-carboxy-5,6,7,8-tetrahydropterin ⇌ 7-carboxy-7-deazaguanine + ammonium in the cytosol. 7-carboxy-7-deazaguanine synthase, encoded by (BSI__Clin_U_DA1__k141_194361_140) or (BSI__Clin_U_DA1__k141_194361_321).

L-selenocysteine biosynthesis II (archaea and eukaryotes)
- a tRNAsec + L-serine + ATP → an L-seryl-[tRNAsec] + diphosphate + AMP in the cytosol. RXN0-2161, encoded by BSI__Clin_U_DA1__k141_28650_372.

formaldehyde oxidation II (glutathione-dependent)
- S-formylglutathione + H2O → H+ + formate + glutathione in the cytosol. S-Formylglutathione hydrolase, encoded by BSI__Clin_U_DA1__k141_114303_228.

bis(guanylyl tungstenpterin) cofactor biosynthesis
- bis(tungstenpterin) cofactor + 2 GTP + 2 H+ → bis(guanylyl tungstenpterin) cofactor + 2 diphosphate in the cytosol. RXN-21295, encoded by BSI__Clin_U_DA1__k141_145764_194.

guanylyl molybdenum cofactor biosynthesis
- MoO2-molybdopterin cofactor + GTP + H+ ⇌ guanylyl molybdenum cofactor + diphosphate in the cytosol. GTP:molybdenum cofactor guanylyltransferase, encoded by BSI__Clin_U_DA1__k141_145764_194.

glycogen degradation I
- maltotriose + H2O → maltose + D-glucopyranose in the cytosol. Maltodextrin glucosidase (maltotriose), encoded by (BSI__Clin_U_DA1__k141_92798_24) or (BSI__Clin_U_DA1__k141_114303_230) or (BSI__Clin_U_DA1__k141_92798_93) or (BSI__Clin_U_DA1__k141_146026_4) or (BSI__Clin_U_DA1__k141_156287_74).

CMP-8-amino-3,8-dideoxy-D-manno-octulosonate biosynthesis
- 3-deoxy-α-D-manno-2-octulosonate + dioxygen ⇌ 3,8-dideoxy-8-oxo-α-D-manno-octulosonate + hydrogen peroxide in the cytosol. RXN-16746, encoded by (BSI__Clin_U_DA1__k141_156287_31) or (BSI__Clin_U_DA1__k141_156287_33).
- 3,8-dideoxy-8-oxo-α-D-manno-octulosonate + L-glutamate ⇌ 8-amino-3,8-dideoxy-α-D-manno-octulosonate + 2-oxoglutarate in the cytosol. RXN-16747, encoded by BSI__Clin_U_DA1__k141_137024_611.

nitrate reduction VI (assimilatory)
- nitrate + 2 a reduced ferredoxin [iron-sulfur] cluster + 2 H+ → nitrite + 2 an oxidized ferredoxin [iron-sulfur] cluster + H2O in the cytosol. assimilatory ferredoxin-nitrate reductase, encoded by BSI__Clin_U_DA1__k141_28650_392.

starch degradation I
- maltose + H2O → 2 D-glucopyranose in the cytosol. alpha-D-Glucoside glucohydrolase, encoded by (BSI__Clin_U_DA1__k141_92798_24) or (BSI__Clin_U_DA1__k141_114303_230) or (BSI__Clin_U_DA1__k141_92798_93) or (BSI__Clin_U_DA1__k141_146026_4) or (BSI__Clin_U_DA1__k141_156287_74).

flavin biosynthesis III (fungi)
- 4 H2O + GTP → 3 H+ + 2 phosphate + 2,5-diamino-6-(5-phospho-D-ribosylamino)pyrimidin-4(3H)-one + formate in the cytosol. GTP 7,8-8,9-dihydrolase (pyrophosphate-forming), encoded by BSI__Clin_U_DA1__k141_137024_612.

Peptidoglycan biosynthesis
- di-trans,octa-cis-undecaprenol + ATP → di-trans,octa-cis-undecaprenyl phosphate + ADP + H+ in the cytosol. ATP:undecaprenol phosphotransferase, encoded by BSI__Clin_U_DA1__k141_137024_616.

Nitrogen metabolism
- ammonium + 2 H2O + 3 NAD+ ⇌ nitrite + 3 NADH + 5 H+ in the cytosol. ammonium-hydroxide:NADP+ oxidoreductase, encoded by (BSI__Clin_U_DA1__k141_28650_402) or (BSI__Clin_U_DA1__k141_28650_403).

phosphatidate metabolism, as a signaling molecule
- ATP + a 1,2-diacyl-sn-glycerol → H+ + a phosphatidate + ADP in the cytosol. 1,2-diacylglycerol kinase (ambiguous), encoded by BSI__Clin_U_DA1__k141_137024_616.

3-chlorocatechol degradation I (ortho)
- trans-dienelactone + H2O → H+ + 2-maleylacetate in the cytosol. 4-carboxymethylenebut-2-en-4-olide lactonohydrolase, encoded by (BSI__Clin_U_DA1__k141_28650_251) or (BSI__Clin_U_DA1__k141_28650_411) or (BSI__Clin_U_DA1__k141_33122_37).

3,5-dichlorocatechol degradation
- 2-chloro-cis-dienelactone + H2O → H+ + 2-chloromaleylacetate in the cytosol. rxn03801, encoded by (BSI__Clin_U_DA1__k141_28650_251) or (BSI__Clin_U_DA1__k141_28650_411) or (BSI__Clin_U_DA1__k141_33122_37).

4,5-dichlorocatechol degradation
- 5-chloro-trans-dienelactone + H2O → 5-chloromaleylacetate + H+ in the cytosol. RXN-9887, encoded by (BSI__Clin_U_DA1__k141_28650_251) or (BSI__Clin_U_DA1__k141_28650_411) or (BSI__Clin_U_DA1__k141_33122_37).

1,4-dichlorobenzene degradation
- 2-chloro-trans-dienelactone + H2O → 2-chloromaleylacetate + H+ in the cytosol. DIENELACHYDRO-RXN, encoded by (BSI__Clin_U_DA1__k141_28650_251) or (BSI__Clin_U_DA1__k141_28650_411) or (BSI__Clin_U_DA1__k141_33122_37).

proline to cytochrome bo oxidase electron transfer
- a ubiquinone + L-proline → a ubiquinol + H+ + (S)-1-pyrroline-5-carboxylate in the cytosol. RXN0-7008, encoded by BSI__Clin_U_DA1__k141_67297_22.

L-citrulline biosynthesis
- an electron-transfer quinone + L-proline → an electron-transfer quinol + H+ + (S)-1-pyrroline-5-carboxylate in the cytosol. RXN-14903, encoded by BSI__Clin_U_DA1__k141_67297_22.
- L-glutamine + H2O → L-glutamate + ammonia + H+ in the cytosol. L-Glutamine amidohydrolase, encoded by BSI__Clin_U_DA1__k141_156287_24.

3,4,6-trichlorocatechol degradation
- 2,5-dichloro-trans-dienelactone + H2O → 2,5-dichloromaleylacetate + H+ in the cytosol. 4-carboxymethylenebut-2-en-4-olide lactonohydrolase, encoded by (BSI__Clin_U_DA1__k141_28650_251) or (BSI__Clin_U_DA1__k141_28650_411) or (BSI__Clin_U_DA1__k141_33122_37).

L-arginine degradation I (arginase pathway)
- L-glutamate-5-semialdehyde + H2O + NAD+ → L-glutamate + NADH + 2 H+ in the cytosol. L-Glutamate 5-semialdehyde:NAD+ oxidoreductase, encoded by BSI__Clin_U_DA1__k141_67297_22.

4-chlorocatechol degradation
- cis-dienelactone + H2O → 2-maleylacetate + H+ in the cytosol. 4-Carboxymethylenebut-2-en-4-olide lactonohydrolase, encoded by (BSI__Clin_U_DA1__k141_28650_251) or (BSI__Clin_U_DA1__k141_28650_411) or (BSI__Clin_U_DA1__k141_33122_37).

icosapentaenoate biosynthesis II (6-desaturase, mammals)
- α-linolenoyl-CoA + dioxygen + 2 a ferrocytochrome b5 + 2 H+ → stearidonoyl-CoA + 2 H2O + 2 a ferricytochrome b5 in the cytosol. α-linolenoyl-CoA Δ6-desaturase, encoded by BSI__Clin_U_DA1__k141_67297_28.

docosahexaenoate biosynthesis III (6-desaturase, mammals)
- (9Z,12Z,15Z,18Z,21Z)-tetracosapentaenoyl-CoA + dioxygen + 2 a ferrocytochrome b5 + 2 H+ → (6Z,9Z,12Z,15Z,18Z,21Z)-tetracosahexaenoyl-CoA + 2 H2O + 2 a ferricytochrome b5 in the cytosol. RXN-16132, encoded by BSI__Clin_U_DA1__k141_67297_28.

L-cysteine biosynthesis I
- L-serine + acetyl-CoA → O-acetyl-L-serine + CoA in the cytosol. serine O-acetyltransferase, encoded by BSI__Clin_U_DA1__k141_145764_226.
- O-acetyl-L-serine + hydrogen sulfide ⇌ L-cysteine + acetate + H+ in the cytosol. O3-Acetyl-L-serine acetate-lyase (adding hydrogen sulfide), encoded by (BSI__Clin_U_DA1__k141_17063_37) or (BSI__Clin_U_DA1__k141_145764_227).

(4Z,7Z,10Z,13Z,16Z)-docosapentaenoate biosynthesis (6-desaturase)
- (9Z,12Z,15Z,18Z)-tetracosatetraenoyl-CoA + dioxygen + 2 a ferrocytochrome b5 + 2 H+ ⇌ (6Z,9Z,12Z,15Z,18Z)-tetracosapentaenoyl-CoA + 2 H2O + 2 a ferricytochrome b5 in the cytosol. RXN-17112, encoded by BSI__Clin_U_DA1__k141_67297_28.

gamma-linolenate biosynthesis II (animals)
- linoleoyl-CoA + dioxygen + 2 a ferrocytochrome b5 + 2 H+ → γ-linolenoyl-CoA + 2 H2O + 2 a ferricytochrome b5 in the cytosol. Fatty acid 6-desaturase, encoded by BSI__Clin_U_DA1__k141_67297_28.

superpathway of bacteriochlorophyll a biosynthesis
- ATP + protoporphyrin IX + Mg2+ + H2O → 3 H+ + Mg-protoporphyrin + phosphate + ADP in the cytosol. Mg-protoporphyrin IX magnesium-lyase, encoded by BSI__Clin_U_DA1__k141_145764_232.

4-deoxy-L-threo-hex-4-enopyranuronate degradation
- 5-dehydro-4-deoxy-D-glucuronate ⇌ 3-deoxy-D-glycero-2,5-hexodiulosonate in the cytosol. rxn11039, encoded by BSI__Clin_U_DA1__k141_114303_247.

L-idonate degradation
- D-gluconate + NAD(P)+ ⇌ 5-dehydro-D-gluconate + NAD(P)H + H+ in the cytosol. D-Gluconate:NAD+ 5-oxidoreductase, encoded by BSI__Clin_U_DA1__k141_114303_248.

dimethyl sulfide biosynthesis from methionine
- L-methionine + H2O → methanethiol + 2-oxobutanoate + ammonium in the cytosol. L-Methionine methanethiol-lyase (deaminating), encoded by BSI__Clin_U_DA1__k141_137024_619.

pectin degradation I
- a methyl-esterified homogalacturonan + H2O → a homogalacturonan + methanol + H+ in the cytosol. RXN-2102, encoded by (BSI__Clin_U_DA1__k141_92798_92) or (BSI__Clin_U_DA1__k141_92798_1) or (BSI__Clin_U_DA1__k141_146026_2) or (BSI__Clin_U_DA1__k141_114303_249).

sucrose degradation V (sucrose alpha-glucosidase)
- β-D-fructofuranose 1-phosphate ⇌ glycerone phosphate + D-glyceraldehyde in the cytosol. D-Fructose 1-phosphate D-glyceraldehyde-3-phosphate-lyase, encoded by BSI__Clin_U_DA1__k141_67297_38.

L-threonine degradation V
- L-threonine → 2-oxobutanoate + ammonium in the cytosol. L-threonine ammonia-lyase, encoded by BSI__Clin_U_DA1__k141_114303_260.

ethylmalonyl-CoA pathway
- (2S)-ethylmalonyl-CoA ⇌ (2R)-ethylmalonyl-CoA in the cytosol. (2S)-ethylmalonyl-CoA epimerase, encoded by BSI__Clin_U_DA1__k141_61937_17.

pyruvate fermentation to propanoate I
- (R)-methylmalonyl-CoA ⇌ (S)-methylmalonyl-CoA in the cytosol. (R)-2-Methyl-3-oxopropanoyl-CoA 2-epimerase, encoded by BSI__Clin_U_DA1__k141_61937_17.
- (R)-methylmalonyl-CoA ⇌ succinyl-CoA in the cytosol. (R)-2-Methyl-3-oxopropanoyl-CoA CoA-carbonylmutase, encoded by (BSI__Clin_U_DA1__k141_137024_235) or (BSI__Clin_U_DA1__k141_137024_234).

tRNA processing
- a tRNA precursor with a 5' extension and a short 3' extension + H2O → a tRNA precursor with a short 3' extension + a tRNA fragment in the cytosol. RNase P, encoded by BSI__Clin_U_DA1__k141_61937_30.
- a tRNA precursor with a 5' extension + H2O → an uncharged tRNA + a tRNA fragment in the cytosol. RXN0-6480, encoded by BSI__Clin_U_DA1__k141_61937_30.

Alanine, aspartate and glutamate metabolism
- L-aspartate → D-aspartate in the cytosol. L-Aspartate racemase, encoded by (BSI__Clin_U_DA1__k141_119494_73) or (BSI__Clin_U_DA1__k141_114303_262).

leukotriene biosynthesis
- leukotriene D4 + H2O → glycine + leukotriene E4 in the cytosol. LTD4 dipeptidase, encoded by (BSI__Clin_U_DA1__k141_145764_219) or (BSI__Clin_U_DA1__k141_114303_268).

gliotoxin biosynthesis
- 3-benzyl-3,6 -bis(cysteinylglycine)- 6-(hydroxymethyl)-diketopiperazine + 2 H2O ⇌ 3-benzyl-3,6 -bis(cysteinyl)- 6-(hydroxymethyl)-diketopiperazine + 2 glycine in the cytosol. RXN-15682, encoded by (BSI__Clin_U_DA1__k141_145764_219) or (BSI__Clin_U_DA1__k141_114303_268).

glycolysis IV (plant cytosol)
- D-glyceraldehyde 3-phosphate + NADP+ + H2O → 2 H+ + 3-phospho-D-glycerate + NADPH in the cytosol. D-glyceraldehyde 3-phosphate:NADP+ oxidoreductase, encoded by BSI__Clin_U_DA1__k141_137024_657.

heme degradation VII
- protoheme + 3 a reduced two electron carrier + 3 dioxygen + 2 H+ → mycobilin b + Fe2+ + 3 an oxidized electron carrier + 3 H2O in the cytosol. RXN-18347, encoded by BSI__Clin_U_DA1__k141_119494_20.
- protoheme + 3 a reduced two electron carrier + 3 dioxygen + 2 H+ → mycobilin a + Fe2+ + 3 an oxidized electron carrier + 3 H2O in the cytosol. RXN-18346, encoded by BSI__Clin_U_DA1__k141_119494_20.

superpathway of L-asparagine biosynthesis
- ATP + L-aspartate + L-glutamine + H2O → AMP + diphosphate + L-asparagine + L-glutamate + H+ in the cytosol. L-aspartate:L-glutamine amido-ligase (AMP-forming), encoded by (BSI__Clin_U_DA1__k141_194361_253) or (BSI__Clin_U_DA1__k141_194361_208).

nicotine degradation I (pyridine pathway)
- 2-oxoglutaramate + H2O → 2-oxoglutarate + ammonium in the cytosol. 2-Oxoglutaramate amidohydrolase, encoded by BSI__Clin_U_DA1__k141_119494_37.

L-asparagine degradation II
- 2-oxosuccinamate + H2O → oxaloacetate + ammonium in the cytosol. 2-Oxosuccinamate amidohydrolase, encoded by BSI__Clin_U_DA1__k141_119494_37.

L-alanine degradation IV
- L-alanine + H2O + NAD+ ⇌ pyruvate + ammonium + NADH + H+ in the cytosol. L-Alanine:NAD+ oxidoreductase (deaminating), encoded by (BSI__Clin_U_DA1__k141_60529_520) or (BSI__Clin_U_DA1__k141_60529_115) or (BSI__Clin_U_DA1__k141_145764_261).

superoxide radicals degradation
- 2 hydrogen peroxide ⇌ 2 H2O + dioxygen in the cytosol. hydrogen-peroxide:hydrogen-peroxide oxidoreductase, encoded by BSI__Clin_U_DA1__k141_119494_40.
- 2 superoxide + 2 H+ ⇌ hydrogen peroxide + dioxygen in the cytosol. Superoxide:superoxide oxidoreductase, encoded by (BSI__Clin_U_DA1__k141_137024_342) or (BSI__Clin_U_DA1__k141_119494_147).

sorbitol biosynthesis II
- keto-D-fructose + D-glucopyranose ⇌ D-glucono-1,5-lactone + D-sorbitol in the cytosol. D-Glucose:D-fructose oxidoreductase, encoded by BSI__Clin_U_DA1__k141_145764_309.

lipoprotein posttranslational modification
- a [prolipoprotein]-S-1,2-diacyl-sn-glyceryl-L-cysteine + H2O ⇌ an (S-diacyl-sn-glyceryl)-L-cysteinyl-[apolipoprotein] + a lipoprotein signal peptide in the cytosol. RXN-17362, encoded by BSI__Clin_U_DA1__k141_119494_59.

Sphingolipid metabolism
- a β-D-glucosyl-N-acylsphingosine + H2O → a sphingosine ceramide + D-glucopyranose in the cytosol. D-Glucosyl-N-acylsphingosine glucohydrolase, encoded by (BSI__Clin_U_DA1__k141_92798_82) or (BSI__Clin_U_DA1__k141_137024_22).

L-glutamate biosynthesis III
- L-glutamate + H2O + NADP+ ⇌ ammonium + 2-oxoglutarate + NADPH + H+ in the cytosol. L-Glutamate:NADP+ oxidoreductase (deaminating), encoded by BSI__Clin_U_DA1__k141_119494_67.

S-(6-hydroxy-4-methylhexan-4-yl)-L-cysteinylglycine degradation
- S-(6-hydroxy-4-methylhexan-4-yl)-L-cysteine + H2O → 3-methyl-3-sulfanylhexan-1-ol + pyruvate + ammonium in the cytosol. RXN-19544, encoded by (BSI__Clin_U_DA1__k141_119494_68) or (BSI__Clin_U_DA1__k141_17063_92).

trehalose degradation VI (periplasmic)
- α-D-glucopyranose ⇌ β-D-glucopyranose in the cytosol. alpha-D-Glucose 1-epimerase, encoded by BSI__Clin_U_DA1__k141_137024_31.

adenine and adenosine salvage I
- adenine + 5-phospho-α-D-ribose 1-diphosphate → AMP + diphosphate in the cytosol. AMP:pyrophosphate phosphoribosyltransferase, encoded by BSI__Clin_U_DA1__k141_137024_33.

ammonia assimilation cycle III
- ammonium + L-glutamate + ATP → H+ + L-glutamine + ADP + phosphate in the cytosol. L-Glutamate:ammonia ligase (ADP-forming), encoded by (BSI__Clin_U_DA1__k141_137024_42) or (BSI__Clin_U_DA1__k141_137024_41).
- L-glutamine + 2-oxoglutarate + NADPH + H+ → 2 L-glutamate + NADP+ in the cytosol. L-Glutamate:NADP+ oxidoreductase (transaminating), encoded by (BSI__Clin_U_DA1__k141_194361_458) or (BSI__Clin_U_DA1__k141_194361_4) or (BSI__Clin_U_DA1__k141_194361_3) or (BSI__Clin_U_DA1__k141_194361_457).

mevalonate degradation
- (R)-mevalonate + 2 NAD+ + CoA ⇌ (S)-3-hydroxy-3-methylglutaryl-CoA + 2 NADH + 2 H+ in the cytosol. (R)-Mevalonate:NAD+ oxidoreductase (CoA-acetylating), encoded by (BSI__Clin_U_DA1__k141_60529_369) or (BSI__Clin_U_DA1__k141_60529_266).

leucopelargonidin and leucocyanidin biosynthesis
- (2R,3S,4S)-leucopelargonidin + NADP+ ⇌ (+)-dihydrokaempferol + NADPH + H+ in the cytosol. cis-3,4-leucopelargonidin:NADP+ 4-oxidoreductase, encoded by (BSI__Clin_U_DA1__k141_60529_508) or (BSI__Clin_U_DA1__k141_60529_127) or (BSI__Clin_U_DA1__k141_137024_86).
- (2R,3S,4S)-leucocyanidin + NADP+ ⇌ (+)-taxifolin + NADPH + 2 H+ in the cytosol. leucocyanidin:NADP+ 4-oxidoreductase, encoded by (BSI__Clin_U_DA1__k141_60529_508) or (BSI__Clin_U_DA1__k141_60529_127) or (BSI__Clin_U_DA1__k141_137024_86).

superpathway of coenzyme A biosynthesis III (mammals)
- (R)-pantothenate + ATP ⇌ H+ + (R)-4'-phosphopantothenate + ADP in the cytosol. ATP:pantothenate 4'-phosphotransferase, encoded by (BSI__Clin_U_DA1__k141_60529_379) or (BSI__Clin_U_DA1__k141_60529_256).

leucodelphinidin biosynthesis
- (2R,3S,4S)-leucodelphinidin + NADP+ ⇌ (+)-dihydromyricetin + NADPH + 2 H+ in the cytosol. leucodelphinidin:NADP+ 4-oxidoreductase, encoded by (BSI__Clin_U_DA1__k141_60529_508) or (BSI__Clin_U_DA1__k141_60529_127) or (BSI__Clin_U_DA1__k141_137024_86).